Os_PlantSeed_SEED_model (rtsantos3/RiceMM): Arginine and proline metabolism
Organism: Oryza sativa Japonica Group
23 reactions and 13 genes.
The model file names no subsystems; reactions are grouped by the subsystem or pathway that their identifiers have in BiGG, VMH, KEGG or MetaCyc, so a group may be only a fragment of its pathway.

- ATP + L-Glutamate ⇌ ADP + L-Glutamyl 5-phosphate in the cytosol. ATP:L-glutamate 5-phosphotransferase (EC 2.7.2.11), encoded by unknown gene.
- NADP + Phosphate + L-Glutamate5-semialdehyde ⇌ NADPH + H+ + L-Glutamyl 5-phosphate in the cytosol. L-Glutamate-5-semialdehyde:NADP+ 5-oxidoreductase (phosphorylationg) (EC 1.2.1.41), encoded by unknown gene.
- H2O + L-Arginine → Ornithine + Urea in the stroma. L-Arginine amidinohydrolase (EC 3.5.3.1), encoded by LOC_Os04g01590.
- Ornithine + Carbamoylphosphate ⇌ Phosphate + H+ + Citrulline in the stroma. Carbamoyl-phosphate:L-ornithine carbamoyltransferase (EC 2.1.3.3), encoded by LOC_Os02g47590.
- L-Glutamate + N-Acetylornithine ⇌ Ornithine + N-Acetyl-L-glutamate in the stroma. N2-Acetyl-L-ornithine:L-glutamate N-acetyltransferase (EC 2.3.1.35), encoded by LOC_Os03g17120.
- ATP + N-Acetyl-L-glutamate ⇌ ADP + n-acetylglutamyl-phosphate in the stroma. ATP:N-acetyl-L-glutamate 5-phosphotransferase (EC 2.7.2.8), encoded by LOC_Os02g44000 or LOC_Os04g46460.
- NADP + Phosphate + 2-Acetamido-5-oxopentanoate ⇌ NADPH + H+ + n-acetylglutamyl-phosphate in the stroma. N-Acetyl-L-glutamate-5-semialdehyde:NADP+ 5-oxidoreductase (EC 1.2.1.38), encoded by LOC_Os03g42110 or LOC_Os10g35170.
- H2O + L-Arginine → Ornithine + Urea in the matrix. L-Arginine amidinohydrolase (EC 3.5.3.1), encoded by LOC_Os04g01590.
- 2-Oxoglutarate + Ornithine ⇌ L-Glutamate + L-Glutamate5-semialdehyde in the matrix. L-Ornithine:2-oxo-acid aminotransferase (EC 2.6.1.13), encoded by LOC_Os03g44150.
- L-Glutamate5-semialdehyde → H2O + H+ + 1-Pyrroline-5-carboxylate in the matrix. L-glutamate 5-semialdehyde dehydratase (spontaneous), encoded by unknown gene.
- H2O + N-Acetylornithine ⇌ Acetate + Ornithine in the cytosol. N2-Acetyl-L-ornithine amidohydrolase (EC 3.5.1.14, 3.5.1.16), encoded by LOC_Os02g46520.
- NAD + L-Proline ⇌ NADH + 2 H+ + 1-Pyrroline-5-carboxylate in the cytosol. L-Proline:NAD+ 5-oxidoreductase (EC 1.5.1.2), encoded by LOC_Os01g71990.
- NADP + L-Proline ⇌ NADPH + 2 H+ + 1-Pyrroline-5-carboxylate in the cytosol. L-Proline:NADP+ 5-oxidoreductase (EC 1.5.1.2), encoded by LOC_Os01g71990.
- NAD + L-Proline ⇌ NADH + 2 H+ + 1-Pyrroline-5-carboxylate in the stroma. L-Proline:NAD+ 5-oxidoreductase (EC 1.5.1.2), encoded by LOC_Os01g71990.
- NADP + L-Proline ⇌ NADPH + 2 H+ + 1-Pyrroline-5-carboxylate in the stroma. L-Proline:NADP+ 5-oxidoreductase (EC 1.5.1.2), encoded by LOC_Os01g71990.
- 2-Oxoglutarate + N-Acetylornithine ⇌ L-Glutamate + 2-Acetamido-5-oxopentanoate in the stroma. N2-Acetyl-L-ornithine:2-oxoglutarate aminotransferase (EC 2.6.1.11), encoded by LOC_Os05g03830.
- ATP + L-Glutamate ⇌ ADP + L-Glutamyl 5-phosphate in the stroma. ATP:L-glutamate 5-phosphotransferase (EC 2.7.2.11), encoded by unknown gene.
- NADP + Phosphate + L-Glutamate5-semialdehyde ⇌ NADPH + H+ + L-Glutamyl 5-phosphate in the stroma. L-Glutamate-5-semialdehyde:NADP+ 5-oxidoreductase (phosphorylationg) (EC 1.2.1.41), encoded by unknown gene.
- Acetyl-CoA + L-Glutamate → CoA + H+ + N-Acetyl-L-glutamate in the stroma. Acetyl-CoA:L-glutamate N-acetyltransferase (EC 2.3.1.1), encoded by LOC_Os03g17120 or LOC_Os03g31690 or LOC_Os07g39690.
- L-Glutamate5-semialdehyde → H2O + H+ + 1-Pyrroline-5-carboxylate in the cytosol. L-glutamate 5-semialdehyde dehydratase (spontaneous), encoded by unknown gene.
- L-Glutamate5-semialdehyde → H2O + H+ + 1-Pyrroline-5-carboxylate in the stroma. L-glutamate 5-semialdehyde dehydratase (spontaneous), encoded by unknown gene.
- L-Glutamate5-semialdehyde → H2O + H+ + 1-Pyrroline-5-carboxylate in the vacuole. L-glutamate 5-semialdehyde dehydratase (spontaneous), encoded by unknown gene.
- L-Glutamate5-semialdehyde → H2O + H+ + 1-Pyrroline-5-carboxylate in the peroxisome. L-glutamate 5-semialdehyde dehydratase (spontaneous), encoded by unknown gene.

Genes: LOC_Os03g17120, LOC_Os03g31690, LOC_Os07g39690, LOC_Os04g01590, LOC_Os02g46520, LOC_Os01g71990, LOC_Os02g47590, LOC_Os05g03830, LOC_Os02g44000, LOC_Os04g46460, LOC_Os03g42110, LOC_Os10g35170, LOC_Os03g44150